Phosphatidylcholine Biosynthesis PC(14:0/18:1(11Z)) (SMP0086737, PW087756)

Organism: Rattus norvegicus
Category: Metabolite Pathway / Metabolic
Propagated by homology from PW015092

Reactions:
1. PS(14:0/18:1(11Z)) => PE(14:0/18:1(11Z)) + Carbon dioxide; catalysed by Phosphatidylserine decarboxylase proenzyme, mitochondrial (Pisd)
2. Transport: PE(14:0/18:1(11Z)) [Endoplasmic Reticulum Membrane] => PE(14:0/18:1(11Z)) [Mitochondrial membrane]
3. Transport: PE(14:0/18:1(11Z)) [Mitochondrial Inner Membrane] => PE(14:0/18:1(11Z)) [Mitochondrial membrane]
4. PE(14:0/18:1(11Z)) + S-Adenosylmethionine => S-Adenosylhomocysteine + PE-NMe(14:0/18:1(11Z)); catalysed by Phosphatidylethanolamine N-methyltransferase (Pemt)
5. PE-NMe(14:0/18:1(11Z)) + S-Adenosylmethionine => S-Adenosylhomocysteine + PE-NMe2(14:0/18:1(11Z)); catalysed by Phosphatidylethanolamine N-methyltransferase (Pemt); EC 2.1.1.71
6. PE-NMe2(14:0/18:1(11Z)) + S-Adenosylmethionine => S-Adenosylhomocysteine + PC(14:0/18:1(11Z)); catalysed by Phosphatidylethanolamine N-methyltransferase (Pemt); EC 2.1.1.71
7. Transport: PC(14:0/18:1(11Z)) [Endoplasmic Reticulum Membrane] => PC(14:0/18:1(11Z)) [Mitochondrial membrane]
8. Ethanolamine + Adenosine triphosphate => Adenosine diphosphate + Hydrogen Ion + O-Phosphoethanolamine; catalysed by Choline/ethanolamine kinase (Chka); EC 2.7.1.82
9. Cytidine triphosphate + O-Phosphoethanolamine => CDP-Ethanolamine + Pyrophosphate; catalysed by Ethanolamine-phosphate cytidylyltransferase (Pcyt2); EC 2.7.7.14
10. CDP-Ethanolamine + DG(14:0/18:1(11Z)/0:0) => Cytidine monophosphate + PE(14:0/18:1(11Z)); catalysed by Cholinephosphotransferase 1 (Chpt1)
11. Choline + Adenosine triphosphate => Adenosine diphosphate + Phosphorylcholine; catalysed by Choline/ethanolamine kinase (Chka)
12. Cytidine triphosphate + Phosphorylcholine => CDP-Choline + Pyrophosphate; catalysed by Choline-phosphate cytidylyltransferase (Pcyt1a); EC 2.7.7.15
13. DG(14:0/18:1(11Z)/0:0) + CDP-Choline => Cytidine monophosphate + Hydrogen Ion + PC(14:0/18:1(11Z)); catalysed by Cholinephosphotransferase 1 (Chpt1)

Proteins:
Phosphatidylethanolamine N-methyltransferase (Pemt, Q08388); Phosphatidylserine decarboxylase proenzyme, mitochondrial (Pisd, D3ZAW2); Choline-phosphate cytidylyltransferase A (Pcyt1a, P19836); Ethanolamine-phosphate cytidylyltransferase (Pcyt2, O88637); Choline kinase alpha (Chka, Q01134); Cholinephosphotransferase 1 (Chpt1, Q66H21)

Metabolites:
Adenosine diphosphate; Adenosine triphosphate; CDP-Choline; CDP-Ethanolamine; Carbon dioxide; Choline; Cytidine monophosphate; Cytidine triphosphate; DG(14:0/18:1(11Z)/0:0); Ethanolamine; Hydrogen Ion; O-Phosphoethanolamine; PC(14:0/18:1(11Z)); PE(14:0/18:1(11Z)); PE-NMe(14:0/18:1(11Z)); PE-NMe2(14:0/18:1(11Z)); PS(14:0/18:1(11Z)); Phosphorylcholine; Pyrophosphate; S-Adenosylhomocysteine; S-Adenosylmethionine

Summary:
Phosphatidylcholines (PC) are a class of phospholipids that incorporate a phosphocholine headgroup into a diacylglycerol backbone. They are the most abundant phospholipid in eukaryotic cell membranes and has both structural and signalling roles. In eukaryotes, there exist two phosphatidylcholine biosynthesis pathways: the Kennedy pathway and the methylation pathway. The Kennedy pathway begins with the direct phosphorylation of free choline into phosphocholine followed by conversion into CDP-choline and subsequently phosphatidylcholine. It is the major synthesis route in animals. The methylation pathway involves the 3 successive methylations of phosphatidylethanolamine to form phosphatidylcholine. The first reaction of the Kennedy pathway involves the cytosol-localized enzyme choline/ethanolamine kinase catalyzing the conversion of choline into phosphocholine. Second, choline-phosphate cytidylyltransferase, localized to the endoplasmic reticulum membrane, catalyzes the conversion of phosphocholine to CDP-choline. Last, choline/ethanolaminephosphotransferase catalyzes phosphatidylcholine biosynthesis from CDP-choline. It requires either magnesium or manganese ions as cofactors. A parallel Kennedy pathway forms phosphatidylethanolamine from ethanolamine - the only difference being a different enzyme, ethanolamine-phosphate cytidylyltransferase, catalyzing the second step. Phosphatidylethanolamine is also synthesized from phosphatidylserine in the mitochondrial membrane by phosphatidylserine decarboxylase. Phosphatidylethanolamine funnels into the methylation pathway in which phosphatidylethanolamine N-methyltransferase (PEMT) then catalyzes three sequential N-methylation steps to convert phosphatidylethanolamine to phosphatidylcholine. PEMT uses S-adenosyl-L-methionine as a methyl donor.

References:
PMID 10493918, PMID 15489334, PMID 22673903, PMID 2166941, PMID 8381041